Path2Models BMID000000142501: Benzoxazinoid biosynthesis
Organism: Chlamydia trachomatis serovar G (strain G/11074)
1 reaction and 2 genes.
The model assigns no subsystems; reactions are grouped by the KEGG pathway of their KEGG reaction, so a group may be only a fragment of its pathway. Arrows are two-way because the pipeline did not curate directions.

reaction | equation | compartment | EC | gene rule | PMID
MNXR5141_i: (1S,2R)-1-C-(indol-3-yl)glycerol 3-phosphate D-glyceraldehyde-3-phosphate-lyase | indole + D-glyceraldehyde 3-phosphate <=> (1S,2R)-1-C-(indol-3-yl)glycerol 3-phosphate(2-) | intracellular | 4.1.2.8, 4.2.1.20 | G11074_00880 or MetaCyc_GJU4_176_MONOMER | -

Genes: G11074_00880, MetaCyc_GJU4_176_MONOMER